purine ribonucleosides degradation in an organism or community that the file does not name
Subsystem of Rectum.out.p_ctg.gfa.seq.fa.len.circular.fa.090 (ParkinsonLab/ChickenGIT_modeling), a genome-scale metabolic model of an organism or community that the file does not name. It holds 13 reactions and 3 genes.

1. Adenosine:phosphate alpha-D-ribosyltransferase, EC 2.4.2.1
   Phosphate + Adenosine ⇌ Ribose 1-phosphate + Adenine  (cytosol)
   Genes: Rectum_out_p_ctg_gfa_seq_fa_len_circular_583661_582960
   KEGG R01561; MetaNetX MNXR103343

2. Deoxyadenosine:orthophosphate ribosyltransferase, EC 2.4.2.1
   Phosphate + Deoxyadenosine ⇌ Adenine + deoxyribose-1-phosphate  (cytosol)
   Genes: Rectum_out_p_ctg_gfa_seq_fa_len_circular_583661_582960
   KEGG R02557; MetaNetX MNXR103344

3. Deoxyguanosine:orthophosphate ribosyltransferase, EC 2.4.2.2, 2.4.2.4
   Phosphate + Deoxyguanosine ⇌ deoxyribose-1-phosphate + Guanine  (cytosol)
   Genes: Rectum_out_p_ctg_gfa_seq_fa_len_circular_29456_28242 or Rectum_out_p_ctg_gfa_seq_fa_len_circular_583661_582960
   KEGG R01969; MetaNetX MNXR103346

4. guanosine:phosphate alpha-D-ribosyltransferase, EC 2.4.2.1
   Phosphate + Guanosine ⇌ Ribose 1-phosphate + Guanine  (cytosol)
   Genes: Rectum_out_p_ctg_gfa_seq_fa_len_circular_583661_582960
   KEGG R02147; MetaNetX MNXR103345

5. D-Ribose 1,5-phosphomutase, EC 5.4.2.2, 2.7.5.1
   Ribose 1-phosphate ⇌ ribose-5-phosphate  (cytosol)
   Genes: Rectum_out_p_ctg_gfa_seq_fa_len_circular_201489_199930
   MetaNetX MNXR106810

6. inosine:phosphate alpha-D-ribosyltransferase, EC 2.4.2.1
   Phosphate + Inosine ⇌ Ribose 1-phosphate + HYXN  (cytosol)
   Genes: Rectum_out_p_ctg_gfa_seq_fa_len_circular_583661_582960
   KEGG R01863; MetaNetX MNXR103347

7. Deoxyinosine:orthophosphate ribosyltransferase, EC 2.4.2.2, 2.4.2.4
   Phosphate + Deoxyinosine ⇌ deoxyribose-1-phosphate + HYXN  (cytosol)
   Genes: Rectum_out_p_ctg_gfa_seq_fa_len_circular_29456_28242 or Rectum_out_p_ctg_gfa_seq_fa_len_circular_583661_582960
   KEGG R02748; MetaNetX MNXR103348

8. deoxyuridine:orthophosphate 2-deoxy-D-ribosyltransferase, EC 2.4.2.2, 2.4.2.4
   Phosphate + Deoxyuridine ⇌ Uracil + deoxyribose-1-phosphate  (cytosol)
   Genes: Rectum_out_p_ctg_gfa_seq_fa_len_circular_29456_28242 or Rectum_out_p_ctg_gfa_seq_fa_len_circular_583661_582960
   KEGG R02484; MetaNetX MNXR97818

9. purine-nucleoside:phosphate ribosyltransferase, EC 2.4.2.1
   Phosphate + Nebularine ⇌ Ribose 1-phosphate + Purine  (cytosol)
   Genes: Rectum_out_p_ctg_gfa_seq_fa_len_circular_583661_582960
   KEGG R08368; MetaNetX MNXR103350

10. D-Ribose 1,5-phosphomutase, EC 5.4.2.2, 2.7.5.1
   Ribose 1-phosphate ⇌ alpha-D-Ribose 5-phosphate  (cytosol)
   Genes: Rectum_out_p_ctg_gfa_seq_fa_len_circular_201489_199930

11. N-Ribosylnicotinamide:orthophosphate ribosyltransferase, EC 2.4.2.1
   Phosphate + N-Ribosylnicotinamide → H+ + Ribose 1-phosphate + Nicotinamide  (cytosol)
   Genes: Rectum_out_p_ctg_gfa_seq_fa_len_circular_583661_582960
   KEGG R02294; MetaNetX MNXR103048

12. Nicotinate D-ribonucleoside:orthophosphate ribosyltransferase, EC 2.4.2.1
   Phosphate + Nicotinate D-ribonucleoside → H+ + Ribose 1-phosphate + Niacin  (cytosol)
   Genes: Rectum_out_p_ctg_gfa_seq_fa_len_circular_583661_582960
   KEGG R02295; MetaNetX MNXR102011

13. Xanthosine:orthophosphate ribosyltransferase, EC 2.4.2.1
   Phosphate + Xanthosine → Ribose 1-phosphate + XAN  (cytosol)
   Genes: Rectum_out_p_ctg_gfa_seq_fa_len_circular_583661_582960
   KEGG R02297; MetaNetX MNXR103349